model_Formicicum_BIT2 (pg42876/Formicicum_project): Tryptophan metabolism
Organism: an organism or community that the file does not name
9 reactions and 8 genes.
The model file names no subsystems; reactions are grouped by the subsystem or pathway that their identifiers have in BiGG, VMH, KEGG or MetaCyc, so a group may be only a fragment of its pathway.

reaction | equation | compartment | EC | gene rule | PMID
3HKYNAKGAT: akg_c + hLkynr_c → glu__L_c + 42A3HP24DB_c | 2-Oxoglutarate + 3 Hydroxy L kynurenine => L-Glutamate + 4-(2-Amino-3-hydroxyphenyl)-2,4-dioxobutanoate | cytosol | 2.6.1.7 | EKF86053 | -
TRPTA: akg_c + trp__L_c ⇌ glu__L_c + indpyr_c | L-Tryptophan + 2-Oxoglutarate <=> L-Glutamate + Indolepyruvate | cytosol | 2.6.1.27 | EKF86503 or EKF85467 or EKF86053 or EKF86050 or EKF85227 | -
5HOXINDACTOXm: h2o_m + nad_m + 5hoxindact_m → 2.0 h_m + nadh_m + 5hoxindoa_m | NAD+ + 5-Hydroxyindoleacetaldehyde + H2O => NADH + 5-Hydroxyindoleacetate + 2 H+ | mitochondria | 1.2.1.3 | EKF85795 | -
ALDD20x: h2o_c + nad_c + id3acald_c → 2.0 h_c + nadh_c + ind3ac_c | NAD+ + H2O + Indole 3 acetaldehyde => 2 H+ + NADH + Indole 3 acetate | cytosol | 1.2.1.3 | EKF85795 | -
5HOXINDACTOX: h2o_c + nad_c + 5hoxindact_c → 2.0 h_c + nadh_c + 5hoxindoa_c | 5-Hydroxyindoleacetaldehyde + NAD+ + H2O => 5-Hydroxyindoleacetate + 2 H+ + NADH | cytosol | 1.2.1.3 | EKF85795 | -
CTLSE: 2.0 o2_c + 2.0 3hanthrn_c → 2.0 h2o2_c + cvn_c | 2 3 Hydroxyanthranilate + 2 O2 => 2 Hydrogen peroxide + Cinnavalinante | cytosol | - | EKF85272 | -
HACD1m: aacoa_m + h_m + nadh_m ⇌ nad_m + 3hbcoa_m | NADH + H+ + Acetoacetyl-CoA <=> NAD+ + (S)-3-Hydroxybutanoyl-CoA | mitochondria | 1.1.1.35 | EKF86263 | -
ALDD20xm: h2o_m + id3acald_m + nad_m → 2.0 h_m + ind3ac_m + nadh_m | Indole 3 acetaldehyde + NAD+ + H2O => NADH + Indole 3 acetate + 2 H+ | mitochondria | 1.2.1.3 | EKF85795 | -
KYNAKGAT: akg_c + Lkynr_c → glu__L_c + 4aphdob_c | L Kynurenine + 2-Oxoglutarate => L-Glutamate + 4-(2-Aminophenyl)-2,4-dioxobutanoate | cytosol | 2.6.1.7 | EKF86053 | -

Genes: EKF86053, EKF85795, EKF86503, EKF85467, EKF86050, EKF85227, EKF85272, EKF86263